AGORA2 Staphylococcus aureus subsp aureus 21345: Phenylalanine metabolism
Organism: Staphylococcus aureus subsp aureus 21345
11 reactions and 11 genes.

reaction | equation | compartment | EC | gene rule | PMID
3-deoxy-D-arabino-heptulosonate 7-phosphate synthetase | D-Erythrose 4-phosphate + H2O + Phosphoenolpyruvate → 2-Dehydro-3-deoxy-D-arabino-heptonate 7-phosphate + phosphate | cytosol | 4.1.2.15 | unknown genes and SA21345_RS10300 | -
3-dehydroquinate synthase | 2-Dehydro-3-deoxy-D-arabino-heptonate 7-phosphate → 3-Dehydroquinate + phosphate | cytosol | 4.2.3.4 | SA21345_RS16810 | -
3-dehydroquinate dehydratase, irreversible | 3-Dehydroquinate → 3-Dehydroshikimate + H2O | cytosol | 4.2.1.10 | SA21345_RS09375 | -
shikimate dehydrogenase | 3-Dehydroshikimate + H+ + NADPH ⇌ NADP+ + Shikimate | cytosol | 1.1.1.25 | SA21345_RS05790 | -
shikimate kinase | ATP + Shikimate → ADP + H+ + Shikimate 5-phosphate | cytosol | 2.7.1.71 | 904774.3.2608_1.peg | -
3-phosphoshikimate 1-carboxyvinyltransferase | Phosphoenolpyruvate + Shikimate 5-phosphate ⇌ 5-O-(1-Carboxyvinyl)-3-phosphoshikimate + phosphate | cytosol | 2.5.1.19 | 904774.3.2536_6.peg | -
chorismate synthase | 5-O-(1-Carboxyvinyl)-3-phosphoshikimate → chorismate + phosphate | cytosol | 4.2.3.5 | 904774.3.2538.peg | -
chorismate mutase | chorismate → Prephenate | cytosol | 5.4.99.5 | 904774.3.1235_10.peg | -
L-arogenate:2-oxoglutarate aminotransferase | L-Arogenate + Oxaloacetate ⇌ L-aspartate + Prephenate | cytosol | 2.6.1.57 | 904774.3.2428_21.peg or 904774.3.964_17.peg | -
prephenate dehydratase | H+ + Prephenate → CO2 + H2O + keto-phenylpyruvate | cytosol | 4.2.1.51 | 904774.3.2449_13.peg | -
Phenylalanine Transaminase | 2-Oxoglutarate + L-phenylalanine ⇌ L-glutamate + keto-phenylpyruvate | cytosol | 2.6.1.1, 2.6.1.42, 2.6.1.5, 2.6.1.57, 2.6.1.58, 2.6.1.9 | 904774.3.2428_21.peg or 904774.3.964_17.peg | -

Genes: 904774.3.1235_10.peg, 904774.3.2538.peg, SA21345_RS10300, SA21345_RS16810, SA21345_RS09375, 904774.3.2428_21.peg, 904774.3.964_17.peg, 904774.3.2449_13.peg, 904774.3.2536_6.peg, SA21345_RS05790, 904774.3.2608_1.peg